Pathway: Flagellar assembly - Brucella abortus BER
KEGG pathway babs02040
Organism: Brucella abortus BER (Prokaryotes > Bacteria > Alphaproteobacteria > Brucella)
Genes are placed on KEGG's reference pathway by orthology. The organism may not use every step.
Class: Cellular Processes > Cell motility

[Genes]
- flgA (DK51_2472): flagellar basal body P-ring formation protein FlgA [K02386]
- flgB (DK51_2476): flagellar basal-body rod protein FlgB [K02387]
- flgC (DK51_2475): flagellar basal-body rod protein FlgC [K02388]
- DK51_2685: flagellar basal-body rod modification protein FlgD [K02389]
- flgE (DK51_2680): flagellar hook protein FlgE [K02390]
- flgF (DK51_2494): flagellar basal-body rod protein FlgF [K02391]
- flgG (DK51_2473): flagellar basal-body rod protein FlgG [K02392]
- DK51_2469: flagellar L-ring protein FlgH [K02393]
- DK51_2471: flagellar P-ring protein FlgI [K02394]
- DK51_2691: peptidoglycan hydrolase FlgJ [K02395]
- flgK (DK51_2681): flagellar hook-associated protein 1 [K02396]
- DK51_2682: flagellar hook-associated protein 3 FlgL [K02397]
- flhA (DK51_2688): flagellar biosynthesis protein FlhA [K02400]
- flhB (DK51_2502): flagellar biosynthesis protein FlhB [K02401]
- fliC (DK51_2672): flagellin [K02406]
- DK51_2474: flagellar hook-basal body complex protein FliE [K02408]
- fliF (DK51_2673): flagellar M-ring protein FliF [K02409]
- DK51_2501: flagellar motor switch protein FliG [K02410]
- fliI (DK51_2493): flagellar protein export ATPase FliI [K02412; EC 7.4.2.8]
- DK51_2468: flagellar protein FliL [K02415]
- DK51_2497: flagellar motor switch protein FliM [K02416]
- fliN (DK51_2500): flagellar motor switch protein FliN [K02417]
- fliP (DK51_2467): flagellar biosynthesis protein FliP [K02419]
- fliQ (DK51_2686): flagellar biosynthesis protein FliQ [K02420]
- fliR (DK51_2689): flagellar biosynthesis protein FliR [K02421]
- DK51_3122: bacterial extracellular solute-binding s, 3 family protein [K02424]
- motA (DK51_2496): flagellar motor stator protein MotA [K02556]
- DK51_1883: ompA family protein [K02557]
- DK51_2675: membrane MotB of proton-channel complex MotA/MotB family protein [K02557]
- rpoD (DK51_15): RNA polymerase primary sigma factor [K03086]
- rpoN (DK51_1293): RNA polymerase sigma-54 factor [K03092]
- DK51_2676: chemotaxis protein MotC [K10564]
- DK51_2677: chemotaxis protein MotD [K10565]
